Generated from BioCyc Pathway/Genome Database (SystemsBioinformatics/pub-data): 4-sulfocatechol degradation
Organism: Pseudomonas putida KT2440
5 reactions and 2 genes.

reaction | equation | compartment | EC | gene rule | PMID
rxn03590 | 4-sulfocatechol + oxygen → 3-sulfomuconate + 2 H+ | CCO-CYTOSOL | 1.13.11.3 | (PP_4655) or (PP_4656) | -
4-Sulfolactone lyase | 3-sulfomuconate + H+ → 4-sulfomuconolactone | CCO-CYTOSOL | - | - | -
rxn03720 | 4-sulfomuconolactone + H2O → 2-maleylacetate + sulfite + 2 H+ | CCO-CYTOSOL | 3.1.1.92 | - | -
MALEYLACETATE-REDUCTASE-RXN-3-KETO-ADIPATE/NAD//CPD-294/NADH/PROTON.40. | 2-maleylacetate + NADH + H+ → 3-oxoadipate + NAD+ | CCO-CYTOSOL | 1.3.1.32 | - | -
MALEYLACETATE-REDUCTASE-RXN-3-KETO-ADIPATE/NADP//CPD-294/NADPH/PROTON.42. | 2-maleylacetate + NADPH + H+ → 3-oxoadipate + NADP+ | CCO-CYTOSOL | 1.3.1.32 | - | -

Genes: PP_4655, PP_4656